Pentose phosphate pathway in Salmonella enterica subsp. enterica serovar Typhimurium str. LT2
Subsystem of iRR1083 (areias03/tmCOM), a genome-scale metabolic model of Salmonella enterica subsp. enterica serovar Typhimurium str. LT2. It holds 6 reactions and 11 genes.
The model file names no subsystems; reactions are grouped by the subsystem or pathway that their identifiers have in BiGG, VMH, KEGG or MetaCyc, so a group may be only a fragment of its pathway.

- alpha D Ribose 5 phosphate <-> D Ribulose 5 phosphate in the cytosol. Ribose-5-phosphate isomerase (EC 5.3.1.6), encoded by STM1933 or rpiA [STM3063].
- D Ribulose 5 phosphate <-> D Xylulose 5 phosphate in the cytosol. Ribulose 5-phosphate 3-epimerase (EC 5.1.3.1), encoded by STM1617 or rpe [STM3483] or STM4080.
- D Erythrose 4 phosphate + D Xylulose 5 phosphate <-> D Fructose 6 phosphate + Glyceraldehyde 3 phosphate in the cytosol. Transketolase (EC 2.2.1.1), encoded by STM2340 or STM2341 or tktB [STM2474] or tktA [STM3076].
- alpha D Ribose 5 phosphate + D Xylulose 5 phosphate <-> Sedoheptulose 7 phosphate + Glyceraldehyde 3 phosphate in the cytosol. Transketolase (EC 2.2.1.1), encoded by STM2340 or STM2341 or tktB [STM2474] or tktA [STM3076].
- 2 Dehydro 3 deoxy D gluconate 6 phosphate -> Pyruvate + Glyceraldehyde 3 phosphate in the cytosol. 2-dehydro-3-deoxy-phosphogluconate aldolase (EC 4.1.2.14, 4.1.2.55), encoded by eda [STM1884].
- H2O + 6 phospho D glucono 1 5 lactone -> H + 6 Phospho D gluconate in the cytosol. 6-phosphogluconolactonase (EC 3.1.1.31), encoded by ybhE [STM0785].

Genes: STM1933, rpiA, STM1617, rpe, STM4080, eda, ybhE, STM2340, STM2341, tktB, tktA